S60_minglc_871_04-11-2021 (andreas-wagner-uzh/community-assembly-2022): Nicotinate and nicotinamide metabolism
Organism: an organism or community that the file does not name
7 reactions.
The model file names no subsystems; reactions are grouped by the subsystem or pathway that their identifiers have in BiGG, VMH, KEGG or MetaCyc, so a group may be only a fragment of its pathway.

1. Nicotinamide-nucleotide:pyrophosphate
   PPi + Nicotinamide ribonucleotide <-> PRPP + Nicotinamide  (cytosol)

2. L-aspartate:NAD+ oxidoreductase (deaminating)
   NAD + L-Aspartate -> NADH + H+ + iasp  (cytosol)

3. 6-hydroxynicotinate:O2 oxidoreductase
   H2O + O2 + 6-Hydroxynicotinate -> H2O2 + 2,6-Dihydroxynicotinate  (cytosol)

4. rxn07773
   H2O + O2 + 2,6-Dihydroxynicotinate <-> CO2 + for + Maleamate  (cytosol)

5. Nicotinamide ribonucleotide phosphohydrolase
   H2O + H+ + Nicotinamide ribonucleotide -> Phosphate + N-Ribosylnicotinamide  (cytosol)

6. Deamino-NAD+ nucleotidohydrolase
   H2O + dnad -> AMP + Nicotinate ribonucleotide  (cytosol)

7. Nicotinate D-ribonucleotide phosphohydrolase
   H2O + Nicotinate ribonucleotide <-> Phosphate + Nicotinate D-ribonucleoside  (cytosol)